2,4-dinitrotoluene degradation in an organism or community that the file does not name
Subsystem of GCA_040096145.1 (dienerlab/2026_strain_course), a genome-scale metabolic model of an organism or community that the file does not name. It holds 3 reactions and 10 genes.

reaction | equation | compartment | EC | gene rule | PMID
2-Methyl-3-oxopropanoate:NAD+ oxidoreductase (CoA-propanoylating) | NAD + CoA + 3-Oxo-2-methylpropanoate → CO2 + NADH + Propionyl-CoA | cytosol | 1.2.1.27 | JBBMFH010000007_1_132 or JBBMFH010000012_1_32 or JBBMFH010000012_1_91 or JBBMFH010000016_1_84 or JBBMFH010000017_1_39 or JBBMFH010000024_1_24 or JBBMFH010000029_1_24 or JBBMFH010000029_1_8 or JBBMFH010000035_1_39 or JBBMFH010000042_1_10 | -
3-Oxopropanoate:NAD+ oxidoreductase (decarboxylating, CoA-acetylating) | H2O + NAD + CoA + 3-Oxo-2-methylpropanoate → H+ + NADH + H2CO3 + Propionyl-CoA | cytosol | 1.2.1.27 | JBBMFH010000007_1_132 or JBBMFH010000012_1_32 or JBBMFH010000012_1_91 or JBBMFH010000016_1_84 or JBBMFH010000017_1_39 or JBBMFH010000024_1_24 or JBBMFH010000029_1_24 or JBBMFH010000029_1_8 or JBBMFH010000035_1_39 or JBBMFH010000042_1_10 | -
(S)-Methylmalonate semialdehyde:NAD+ oxidoreductase (CoA-propanoylating) | NAD + CoA + (2S)-2-methyl-3-oxopropanoate → CO2 + NADH + Propionyl-CoA | cytosol | 1.2.1.27 | JBBMFH010000007_1_132 or JBBMFH010000012_1_32 or JBBMFH010000012_1_91 or JBBMFH010000016_1_84 or JBBMFH010000017_1_39 or JBBMFH010000024_1_24 or JBBMFH010000029_1_24 or JBBMFH010000029_1_8 or JBBMFH010000035_1_39 or JBBMFH010000042_1_10 | -